Pentose and glucuronate interconversions in Propionibacterium avidum 44067
Subsystem of AGORA2 Propionibacterium avidum 44067, a genome-scale metabolic model of Propionibacterium avidum 44067, version 2.01. It holds 11 reactions and 16 genes.
Reactions are grouped by the subsystem they have in other AGORA2 strains.

1. L-arabinitol:NADP oxidoreductase (ABTOXy), EC 1.1.1.21
   L-arabinitol + NADP+ <-> L-arabinose + H+ + NADPH  (cytoplasm)
   Genes: g.30858.CDS.514

2. L-arabinose isomerase (ARAI), EC 5.3.1.4
   L-arabinose <-> L-Ribulose  (cytoplasm)
   Genes: g.30858.CDS.889 or g.30858.CDS.1912 or g.30858.CDS.2007

3. glucuronate isomerase (D-glucuronate) (GUI1), EC 5.3.1.12
   D-glucuronate <-> D-Fructuronate  (cytoplasm)
   Genes: g.30858.CDS.2094

4. Mannonate oxidoreductase (MANAO), EC 1.1.1.57
   D-Mannonate + NAD+ <-> D-Fructuronate + H+ + NADH  (cytoplasm)
   Genes: g.30858.CDS.2120 or g.30858.CDS.2086

5. glucuronate isomerase (D-galacturonate) (GUI2), EC 5.3.1.12
   D-Galacturonate <-> D-Tagaturonate  (cytoplasm)
   Genes: g.30858.CDS.2094

6. D-mannonate hydrolyase (MNNH), EC 4.2.1.8
   D-Mannonate -> 2-Dehydro-3-deoxy-D-gluconate + H2O  (cytoplasm)
   Genes: g.30858.CDS.2069 or g.30858.CDS.2341

7. 2-dehydro-3-deoxygluconokinase (DDGLK), EC 2.7.1.178, 2.7.1.45
   2-Dehydro-3-deoxy-D-gluconate + ATP -> 2-Dehydro-3-deoxy-D-gluconate 6-phosphate + ADP + H+  (cytoplasm)
   Genes: 1170318.3.peg.1361 or 1170318.3.peg.1785

8. L-ribulose-5-phosphate 3-epimerase (RB5PE)
   L-Ribulose 5-phosphate <-> L-Xylulose 5-phosphate  (cytoplasm)
   Genes: 1170318.3.1022_38.peg

9. L-ribulose-phosphate 4-epimerase (RBP4E), EC 5.1.3.4
   L-Ribulose 5-phosphate <-> D-xylulose 5-phosphate(2-)  (cytoplasm)
   Genes: g.30858.CDS.910 or g.30858.CDS.1692

10. UDPglucoseNAD+ oxidoreductase (UDPGDr), EC 1.1.1.22
   H2O + 2 NAD+ + UDPglucose <-> 3 H+ + 2 NADH + UDP-D-glucuronate  (cytoplasm)
   Genes: g.30858.CDS.1293

11. xylose isomerase (XYLI1), EC 5.3.1.5
   aldehydo-D-xylose <-> D-xylulose  (cytoplasm)
   Genes: g.30858.CDS.102

Genes: g.30858.CDS.514, g.30858.CDS.889, g.30858.CDS.1912, g.30858.CDS.2007, 1170318.3.peg.1361, 1170318.3.peg.1785, g.30858.CDS.2094, g.30858.CDS.2120, g.30858.CDS.2086, g.30858.CDS.2069, g.30858.CDS.2341, 1170318.3.1022_38.peg, g.30858.CDS.910, g.30858.CDS.1692, g.30858.CDS.1293, g.30858.CDS.102